Gut microbiome atlas model msp_0087: Chloroalkane and chloroalkene degradation
Organism: Lachnospira pectinoschiza (metagenomic species pangenome msp_0087)
5 reactions.
The model file names no subsystems; reactions are grouped by the subsystem or pathway that their identifiers have in BiGG, VMH, KEGG or MetaCyc, so a group may be only a fragment of its pathway.

1. Chloroacetaldehyde:NAD+ oxidoreductase (rxn03598), EC 1.2.1.3
   H2O + NAD + 2-Chloroethanal => NADH + 2 H+ + Chloroacetic acid  (cytosol)

2. trans-3-Chloro-2-propene-1-ol:NAD+ oxidoreductase (rxn14054), EC 1.1.1.1
   NAD + trans-3-Chloro-2-propene-1-ol <=> NADH + H+ + 3-Chloroallyl aldehyde  (cytosol)

3. rxn03552, EC 1.2.1.3
   H2O + 3-Chloroallyl aldehyde => 3 H+ + trans-3-Chloroacrylic acid  (cytosol)

4. cis-3-Chloro-2-propene-1-ol:NAD+ oxidoreductase (rxn14089), EC 1.1.1.1
   NAD + cis-3-Chloro-2-propene-1-ol <=> NADH + H+ + cis-3-Chloroallyl aldehyde  (cytosol)

5. rxn06890, EC 1.2.1.3
   H2O + cis-3-Chloroallyl aldehyde => 3 H+ + cis-3-Chloroacrylic acid  (cytosol)